Pathway: Biosynthesis of amino acids - Rhizobium indicum
KEGG pathway rii01230
Organism: Rhizobium indicum (Prokaryotes > Bacteria > Alphaproteobacteria > Rhizobium)
The steps and any description are KEGG's general ones. This genome's genes are matched to them by orthology.
Class: Pathway map

## Valine/isoleucine biosynthesis, pyruvate => valine / 2-oxobutanoate => isoleucine (module M00019, complete in this genome)
Step 1: Pyruvate => (S)-2-Acetolactate. (S)-2-Acetolactate + CO2 <=> 2 Pyruvate (R00226, EC 2.2.1.6). Catalysed by acetolactate synthase I/II/III large subunit: ilvB (FFM53_001385), FFM53_020710, FFM53_021660, FFM53_025340, FFM53_027105, FFM53_027765, FFM53_032785; acetolactate synthase I/III small subunit: ilvN (FFM53_021665).
Step 2: (S)-2-Acetolactate <=> 3-Hydroxy-3-methyl-2-oxobutanoic acid (R05071, EC 1.1.1.86). Catalysed by ketol-acid reductoisomerase: ilvC (FFM53_021870).
Step 3: 3-Hydroxy-3-methyl-2-oxobutanoic acid => (R)-2,3-Dihydroxy-3-methylbutanoate. (R)-2,3-Dihydroxy-3-methylbutanoate + NADP+ <=> 3-Hydroxy-3-methyl-2-oxobutanoic acid + NADPH + H+ (R04440, EC 1.1.1.86). Catalysed by ketol-acid reductoisomerase: ilvC.
  Alternative to steps 2-3: (S)-2-Acetolactate => (R)-2,3-Dihydroxy-3-methylbutanoate. (R)-2,3-Dihydroxy-3-methylbutanoate + NADP+ <=> (S)-2-Acetolactate + NADPH + H+ (R04439, EC 1.1.1.86). Catalysed by ketol-acid reductoisomerase: ilvC.
Step 4: (R)-2,3-Dihydroxy-3-methylbutanoate => 3-Methyl-2-oxobutanoic acid. (R)-2,3-Dihydroxy-3-methylbutanoate <=> 3-Methyl-2-oxobutanoic acid + H2O (R04441, EC 4.2.1.9). Catalysed by dihydroxy-acid dehydratase: ilvD (FFM53_003765).
Step 5: 3-Methyl-2-oxobutanoic acid <=> L-Valine. L-Valine + 2-Oxoglutarate <=> 3-Methyl-2-oxobutanoic acid + L-Glutamate (R01214, EC 2.6.1.42). Catalysed by branched-chain amino acid aminotransferase: FFM53_006440, FFM53_021905.
Step 6: New starting compound: 2-Oxobutanoate => (S)-2-Aceto-2-hydroxybutanoate. Pyruvate + 2-Oxobutanoate <=> (S)-2-Aceto-2-hydroxybutanoate + CO2 (R08648, EC 2.2.1.6). Catalysed by acetolactate synthase I/II/III large subunit: ilvB, FFM53_020710, FFM53_021660, FFM53_025340, FFM53_027105, FFM53_027765, FFM53_032785; acetolactate synthase I/III small subunit: ilvN.
Step 7: (S)-2-Aceto-2-hydroxybutanoate <=> (R)-3-Hydroxy-3-methyl-2-oxopentanoate (R05069, EC 1.1.1.86). Catalysed by ketol-acid reductoisomerase: ilvC.
Step 8: (R)-3-Hydroxy-3-methyl-2-oxopentanoate => (R)-2,3-Dihydroxy-3-methylpentanoate. (R)-2,3-Dihydroxy-3-methylpentanoate + NADP+ <=> (R)-3-Hydroxy-3-methyl-2-oxopentanoate + NADPH + H+ (R05068, EC 1.1.1.86). Catalysed by ketol-acid reductoisomerase: ilvC.
Step 9: (R)-2,3-Dihydroxy-3-methylpentanoate => (S)-3-Methyl-2-oxopentanoic acid. (R)-2,3-Dihydroxy-3-methylpentanoate <=> (S)-3-Methyl-2-oxopentanoic acid + H2O (R05070, EC 4.2.1.9). Catalysed by dihydroxy-acid dehydratase: ilvD.
Step 10: (S)-3-Methyl-2-oxopentanoic acid <=> L-Isoleucine. L-Isoleucine + 2-Oxoglutarate <=> (S)-3-Methyl-2-oxopentanoic acid + L-Glutamate (R02199, EC 2.6.1.42). Catalysed by branched-chain amino acid aminotransferase: FFM53_006440, FFM53_021905.

## Lysine biosynthesis, succinyl-DAP pathway, aspartate => lysine (module M00016, complete in this genome)
Step 1: L-Aspartate => 4-Phospho-L-aspartate. ATP + L-Aspartate <=> ADP + 4-Phospho-L-aspartate (R00480, EC 2.7.2.4). Catalysed by aspartate kinase: FFM53_015635.
Step 2: 4-Phospho-L-aspartate => L-Aspartate 4-semialdehyde. L-Aspartate 4-semialdehyde + Orthophosphate + NADP+ <=> 4-Phospho-L-aspartate + NADPH + H+ (R02291, EC 1.2.1.11). Catalysed by aspartate-semialdehyde dehydrogenase: FFM53_013460, FFM53_032550.
Step 3: L-Aspartate 4-semialdehyde => (2S,4S)-4-Hydroxy-2,3,4,5-tetrahydrodipicolinate. L-Aspartate 4-semialdehyde + Pyruvate <=> (2S,4S)-4-Hydroxy-2,3,4,5-tetrahydrodipicolinate + H2O (R10147, EC 4.3.3.7). Catalysed by 4-hydroxy-tetrahydrodipicolinate synthase: FFM53_003725, FFM53_005505, dapA (FFM53_014600), FFM53_014895, FFM53_019070, FFM53_021650, FFM53_024565, FFM53_024990, FFM53_026195, FFM53_026315, dapA (FFM53_029705), FFM53_033380, FFM53_034295.
Step 4: (2S,4S)-4-Hydroxy-2,3,4,5-tetrahydrodipicolinate => 2,3,4,5-Tetrahydrodipicolinate. 2,3,4,5-Tetrahydrodipicolinate + NAD+ + H2O <=> (2S,4S)-4-Hydroxy-2,3,4,5-tetrahydrodipicolinate + NADH + H+ (R04198, EC 1.17.1.8). Catalysed by 4-hydroxy-tetrahydrodipicolinate reductase: FFM53_012390, FFM53_022970. Alternatively: 2,3,4,5-Tetrahydrodipicolinate + NADP+ + H2O <=> (2S,4S)-4-Hydroxy-2,3,4,5-tetrahydrodipicolinate + NADPH + H+ (R04199, EC 1.17.1.8). Catalysed by 4-hydroxy-tetrahydrodipicolinate reductase: FFM53_012390, FFM53_022970.
Step 5: 2,3,4,5-Tetrahydrodipicolinate => N-Succinyl-2-L-amino-6-oxoheptanedioate. Succinyl-CoA + 2,3,4,5-Tetrahydrodipicolinate + H2O <=> CoA + N-Succinyl-2-L-amino-6-oxoheptanedioate (R04365, EC 2.3.1.117). Catalysed by 2,3,4,5-tetrahydropyridine-2,6-dicarboxylate N-succinyltransferase: dapD (FFM53_011045).
Step 6: N-Succinyl-2-L-amino-6-oxoheptanedioate => N-Succinyl-LL-2,6-diaminoheptanedioate. N-Succinyl-LL-2,6-diaminoheptanedioate + 2-Oxoglutarate <=> N-Succinyl-2-L-amino-6-oxoheptanedioate + L-Glutamate (R04475, EC 2.6.1.17). Catalysed by acetylornithine/N-succinyldiaminopimelate aminotransferase: FFM53_010460.
Step 7: N-Succinyl-LL-2,6-diaminoheptanedioate => LL-2,6-Diaminoheptanedioate. N-Succinyl-LL-2,6-diaminoheptanedioate + H2O <=> Succinate + LL-2,6-Diaminoheptanedioate (R02734, EC 3.5.1.18). Catalysed by succinyl-diaminopimelate desuccinylase: dapE (FFM53_011050).
Step 8: LL-2,6-Diaminoheptanedioate <=> meso-2,6-Diaminoheptanedioate (R02735, EC 5.1.1.7). Catalysed by diaminopimelate epimerase: FFM53_014285.
Step 9: meso-2,6-Diaminoheptanedioate => L-Lysine. meso-2,6-Diaminoheptanedioate <=> L-Lysine + CO2 (R00451, EC 4.1.1.20). Catalysed by diaminopimelate decarboxylase: lysA (FFM53_015425).

## Methionine biosynthesis, aspartate => homoserine => methionine (module M00017, complete in this genome)
Step 1: L-Aspartate => 4-Phospho-L-aspartate. Reaction R00480 (FFM53_015635), as in step 1 of module M00016.
Step 2: 4-Phospho-L-aspartate => L-Aspartate 4-semialdehyde. Reaction R02291 (FFM53_013460, FFM53_032550), as in step 2 of module M00016.
Step 3: L-Aspartate 4-semialdehyde => L-Homoserine. L-Homoserine + NAD+ <=> L-Aspartate 4-semialdehyde + NADH + H+ (R01773, EC 1.1.1.3). Catalysed by homoserine dehydrogenase: FFM53_002685, FFM53_032130. Alternatively: L-Homoserine + NADP+ <=> L-Aspartate 4-semialdehyde + NADPH + H+ (R01775, EC 1.1.1.3). Catalysed by homoserine dehydrogenase: FFM53_002685, FFM53_032130.
Step 4: L-Homoserine => O-Succinyl-L-homoserine. Succinyl-CoA + L-Homoserine <=> CoA + O-Succinyl-L-homoserine (R01777, EC 2.3.1.46). Catalysed by homoserine O-acetyltransferase/O-succinyltransferase: FFM53_032645; homoserine O-succinyltransferase/O-acetyltransferase: FFM53_013965.
Step 5: O-Succinyl-L-homoserine => L-Cystathionine. O-Succinyl-L-homoserine + L-Cysteine <=> L-Cystathionine + Succinate (R03260, EC 2.5.1.48). Catalysed by cystathionine gamma-synthase: metB (FFM53_021325).
Step 6: From the product of step 3: L-Homoserine => O-Phospho-L-homoserine. ATP + L-Homoserine <=> ADP + O-Phospho-L-homoserine (R01771, EC 2.7.1.39). Catalysed by homoserine kinase type II: FFM53_008060.
Step 7: O-Phospho-L-homoserine => L-Cystathionine. Reaction R13363. No gene is listed for this step.
Step 8: L-Cystathionine => L-Homocysteine. L-Cystathionine + H2O <=> L-Homocysteine + Ammonia + Pyruvate (R01286, EC 4.4.1.13). Catalysed by cysteine-S-conjugate beta-lyase: FFM53_002500.
Step 9: L-Homocysteine => L-Methionine. 5-Methyltetrahydrofolate + L-Homocysteine <=> Tetrahydrofolate + L-Methionine (R00946, EC 2.1.1.13). Catalysed by 5-methyltetrahydrofolate--homocysteine methyltransferase: metH (FFM53_020590).

## Histidine biosynthesis, PRPP => histidine (module M00026, complete in this genome)
Step 1: 5-Phospho-alpha-D-ribose 1-diphosphate => 1-(5-Phospho-D-ribosyl)-ATP. 1-(5-Phospho-D-ribosyl)-ATP + Diphosphate <=> ATP + 5-Phospho-alpha-D-ribose 1-diphosphate (R01071, EC 2.4.2.17). Catalysed by ATP phosphoribosyltransferase: FFM53_008770; ATP phosphoribosyltransferase regulatory subunit: FFM53_008775.
Step 2: 1-(5-Phospho-D-ribosyl)-ATP => Phosphoribosyl-AMP. 1-(5-Phospho-D-ribosyl)-ATP + H2O <=> Phosphoribosyl-AMP + Diphosphate (R04035, EC 3.6.1.31). Catalysed by phosphoribosyl-ATP pyrophosphohydrolase: FFM53_013120.
Step 3: Phosphoribosyl-AMP => 5-(5-Phospho-D-ribosylaminoformimino)-1-(5-phosphoribosyl)-imidazole-4-carboxamide. Phosphoribosyl-AMP + H2O <=> 5-(5-Phospho-D-ribosylaminoformimino)-1-(5-phosphoribosyl)-imidazole-4-carboxamide (R04037, EC 3.5.4.19). Catalysed by phosphoribosyl-AMP cyclohydrolase: hisI (FFM53_000930).
Step 4: 5-(5-Phospho-D-ribosylaminoformimino)-1-(5-phosphoribosyl)-imidazole-4-carboxamide <=> N-(5'-Phospho-D-1'-ribulosylformimino)-5-amino-1-(5''-phospho-D-ribosyl)-4-imidazolecarboxamide (R04640, EC 5.3.1.16). Catalysed by phosphoribosylformimino-5-aminoimidazole carboxamide ribotide isomerase: hisA (FFM53_013110).
Step 5: N-(5'-Phospho-D-1'-ribulosylformimino)-5-amino-1-(5''-phospho-D-ribosyl)-4-imidazolecarboxamide => D-erythro-1-(Imidazol-4-yl)glycerol 3-phosphate. N-(5'-Phospho-D-1'-ribulosylformimino)-5-amino-1-(5''-phospho-D-ribosyl)-4-imidazolecarboxamide + L-Glutamine <=> D-erythro-1-(Imidazol-4-yl)glycerol 3-phosphate + 1-(5'-Phosphoribosyl)-5-amino-4-imidazolecarboxamide + L-Glutamate (R04558, EC 4.3.2.10). Catalysed by imidazole glycerol-phosphate synthase subunit HisF: hisF (FFM53_013115); imidazole glycerol-phosphate synthase subunit HisH: hisH (FFM53_013095).
Step 6: D-erythro-1-(Imidazol-4-yl)glycerol 3-phosphate => 3-(Imidazol-4-yl)-2-oxopropyl phosphate. D-erythro-1-(Imidazol-4-yl)glycerol 3-phosphate <=> 3-(Imidazol-4-yl)-2-oxopropyl phosphate + H2O (R03457, EC 4.2.1.19). Catalysed by imidazoleglycerol-phosphate dehydratase: hisB (FFM53_013085).
Step 7: 3-(Imidazol-4-yl)-2-oxopropyl phosphate => L-Histidinol phosphate. L-Histidinol phosphate + 2-Oxoglutarate <=> 3-(Imidazol-4-yl)-2-oxopropyl phosphate + L-Glutamate (R03243, EC 2.6.1.9). Catalysed by histidinol-phosphate aminotransferase: FFM53_005615, FFM53_013845, FFM53_015360.
Step 8: L-Histidinol phosphate => L-Histidinol. L-Histidinol phosphate + H2O <=> L-Histidinol + Orthophosphate (R03013, EC 3.1.3.15). Catalysed by histidinol-phosphatase: hisN (FFM53_016735).
Step 9: L-Histidinol => L-Histidinal. L-Histidinol + NAD+ <=> L-Histidinal + NADH + H+ (R03012, EC 1.1.1.23). Catalysed by histidinol dehydrogenase: hisD (FFM53_010120).
Step 10: L-Histidinal => L-Histidine. L-Histidinal + H2O + NAD+ <=> L-Histidine + NADH + H+ (R01163, EC 1.1.1.23). Catalysed by histidinol dehydrogenase: hisD.

## Shikimate pathway, phosphoenolpyruvate + erythrose-4P => chorismate (module M00022, complete in this genome)
Step 1: Phosphoenolpyruvate + D-Erythrose 4-phosphate => 2-Dehydro-3-deoxy-D-arabino-heptonate 7-phosphate. Phosphoenolpyruvate + D-Erythrose 4-phosphate + H2O <=> 2-Dehydro-3-deoxy-D-arabino-heptonate 7-phosphate + Orthophosphate (R01826, EC 2.5.1.54). Catalysed by 3-deoxy-7-phosphoheptulonate synthase: FFM53_000105, FFM53_000135.
Step 2: 2-Dehydro-3-deoxy-D-arabino-heptonate 7-phosphate => 3-Dehydroquinate. 2-Dehydro-3-deoxy-D-arabino-heptonate 7-phosphate <=> 3-Dehydroquinate + Orthophosphate (R03083, EC 4.2.3.4). Catalysed by 3-dehydroquinate synthase: FFM53_015285.
Step 3: 3-Dehydroquinate => 3-Dehydroshikimate. 3-Dehydroquinate <=> 3-Dehydroshikimate + H2O (R03084, EC 4.2.1.10). Catalysed by 3-dehydroquinate dehydratase II: aroQ (FFM53_002720), FFM53_031295.
Step 4: 3-Dehydroshikimate => Shikimate. Shikimate + NADP+ <=> 3-Dehydroshikimate + NADPH + H+ (R02413, EC 1.1.1.25). Catalysed by shikimate dehydrogenase: FFM53_013310.
Step 5: Shikimate => Shikimate 3-phosphate. ATP + Shikimate <=> ADP + Shikimate 3-phosphate (R02412, EC 2.7.1.71). Catalysed by shikimate kinase: FFM53_015280.
Step 6: Shikimate 3-phosphate => 5-O-(1-Carboxyvinyl)-3-phosphoshikimate. Phosphoenolpyruvate + Shikimate 3-phosphate <=> Orthophosphate + 5-O-(1-Carboxyvinyl)-3-phosphoshikimate (R03460, EC 2.5.1.19). Catalysed by 3-phosphoshikimate 1-carboxyvinyltransferase: aroA (FFM53_008435), aroA (FFM53_012790).
Step 7: 5-O-(1-Carboxyvinyl)-3-phosphoshikimate => Chorismate. 5-O-(1-Carboxyvinyl)-3-phosphoshikimate <=> Chorismate + Orthophosphate (R01714, EC 4.2.3.5). Catalysed by chorismate synthase: aroC (FFM53_008185).

## Tryptophan biosynthesis, chorismate => tryptophan (module M00023, complete in this genome)
Step 1: Chorismate => Anthranilate. Chorismate + Ammonia <=> Anthranilate + Pyruvate + H2O (R00985, EC 4.1.3.27). Catalysed by anthranilate synthase: FFM53_019460. Alternatively: Chorismate + L-Glutamine <=> Anthranilate + Pyruvate + L-Glutamate (R00986, EC 4.1.3.27). Catalysed by anthranilate synthase: FFM53_019460.
Step 2: Anthranilate => N-(5-Phospho-D-ribosyl)anthranilate. N-(5-Phospho-D-ribosyl)anthranilate + Diphosphate <=> Anthranilate + 5-Phospho-alpha-D-ribose 1-diphosphate (R01073, EC 2.4.2.18). Catalysed by anthranilate phosphoribosyltransferase: trpD (FFM53_001120).
Step 3: N-(5-Phospho-D-ribosyl)anthranilate <=> 1-(2-Carboxyphenylamino)-1-deoxy-D-ribulose 5-phosphate (R03509, EC 5.3.1.24). Catalysed by phosphoribosylanthranilate isomerase: FFM53_013225.
Step 4: 1-(2-Carboxyphenylamino)-1-deoxy-D-ribulose 5-phosphate => Indoleglycerol phosphate. 1-(2-Carboxyphenylamino)-1-deoxy-D-ribulose 5-phosphate <=> Indoleglycerol phosphate + CO2 + H2O (R03508, EC 4.1.1.48). Catalysed by indole-3-glycerol phosphate synthase: trpC (FFM53_001115).
Step 5: Indoleglycerol phosphate => L-Tryptophan. L-Serine + Indoleglycerol phosphate <=> L-Tryptophan + D-Glyceraldehyde 3-phosphate + H2O (R02722, EC 4.2.1.20). Catalysed by tryptophan synthase alpha chain: FFM53_013215; tryptophan synthase beta chain: trpB (FFM53_013220).

## Ornithine biosynthesis, glutamate => ornithine (module M00028, complete in this genome)
Step 1: L-Glutamate => N-Acetyl-L-glutamate. Acetyl-CoA + L-Glutamate <=> CoA + N-Acetyl-L-glutamate (R00259, EC 2.3.1.1). Catalysed by glutamate N-acetyltransferase / amino-acid N-acetyltransferase: argJ (FFM53_015580).
Step 2: N-Acetyl-L-glutamate => N-Acetyl-L-glutamate 5-phosphate. ATP + N-Acetyl-L-glutamate <=> ADP + N-Acetyl-L-glutamate 5-phosphate (R02649, EC 2.7.2.8). Catalysed by acetylglutamate kinase: argB (FFM53_011010).
Step 3: N-Acetyl-L-glutamate 5-phosphate => N-Acetyl-L-glutamate 5-semialdehyde. N-Acetyl-L-glutamate 5-semialdehyde + Orthophosphate + NADP+ <=> N-Acetyl-L-glutamate 5-phosphate + NADPH + H+ (R03443, EC 1.2.1.38). Catalysed by N-acetyl-gamma-glutamyl-phosphate reductase: argC (FFM53_004635).
Step 4: N-Acetyl-L-glutamate 5-semialdehyde => N-Acetylornithine. N-Acetylornithine + 2-Oxoglutarate <=> N-Acetyl-L-glutamate 5-semialdehyde + L-Glutamate (R02283, EC 2.6.1.11). Catalysed by acetylornithine/N-succinyldiaminopimelate aminotransferase: FFM53_010460.
Step 5: N-Acetylornithine => L-Ornithine. N-Acetylornithine + H2O <=> Acetate + L-Ornithine (R00669, EC 3.5.1.16). Catalysed by acetylornithine deacetylase: argE (FFM53_027190). Alternatively: N-Acetylornithine + L-Glutamate <=> L-Ornithine + N-Acetyl-L-glutamate (R02282, EC 2.3.1.35). Catalysed by glutamate N-acetyltransferase / amino-acid N-acetyltransferase: argJ.

## Glycolysis, core module involving three-carbon compounds (module M00002, complete in this genome)
Step 1: Glycerone phosphate <=> D-Glyceraldehyde 3-phosphate. D-Glyceraldehyde 3-phosphate <=> Glycerone phosphate (R01015, EC 5.3.1.1). Catalysed by triosephosphate isomerase (TIM): FFM53_001020.
Step 2: D-Glyceraldehyde 3-phosphate <=> 3-Phospho-D-glyceroyl phosphate. D-Glyceraldehyde 3-phosphate + Orthophosphate + NAD+ <=> 3-Phospho-D-glyceroyl phosphate + NADH + H+ (R01061, EC 1.2.1.12). Catalysed by glyceraldehyde 3-phosphate dehydrogenase (phosphorylating): gap (FFM53_017175).
Step 3: 3-Phospho-D-glyceroyl phosphate <=> 3-Phospho-D-glycerate. ATP + 3-Phospho-D-glycerate <=> ADP + 3-Phospho-D-glyceroyl phosphate (R01512, EC 2.7.2.3). Catalysed by phosphoglycerate kinase: FFM53_017155.
Step 4: 3-Phospho-D-glycerate <=> 2-Phospho-D-glycerate. 2-Phospho-D-glycerate <=> 3-Phospho-D-glycerate (R01518, EC 5.4.2.11). Catalysed by 2,3-bisphosphoglycerate-dependent phosphoglycerate mutase: FFM53_000200, FFM53_012395.
Step 5: 2-Phospho-D-glycerate <=> Phosphoenolpyruvate. 2-Phospho-D-glycerate <=> Phosphoenolpyruvate + H2O (R00658, EC 4.2.1.11). Catalysed by enolase 1/2/3: eno (FFM53_002315), eno (FFM53_034585).
Step 6: Phosphoenolpyruvate => Pyruvate. ATP + Pyruvate <=> ADP + Phosphoenolpyruvate (R00200, EC 2.7.1.40). Catalysed by pyruvate kinase: pyk (FFM53_016895).

## Pentose phosphate pathway, non-oxidative phase, fructose-6P => ribose-5P (module M00007, complete in this genome)
Step 1: D-Fructose 6-phosphate + D-Glyceraldehyde 3-phosphate <=> D-Erythrose 4-phosphate + D-Xylulose 5-phosphate (R01067, EC 2.2.1.1). Catalysed by transketolase: tkt (FFM53_017180), FFM53_024425, FFM53_024430.
Step 2: D-Erythrose 4-phosphate + D-Fructose 6-phosphate <=> Sedoheptulose 7-phosphate + D-Glyceraldehyde 3-phosphate. Sedoheptulose 7-phosphate + D-Glyceraldehyde 3-phosphate <=> D-Erythrose 4-phosphate + D-Fructose 6-phosphate (R08575, EC 2.2.1.2). Catalysed by transaldolase: tal (FFM53_016160), fsa (FFM53_021345).
Step 3: Sedoheptulose 7-phosphate + D-Glyceraldehyde 3-phosphate <=> D-Ribose 5-phosphate + D-Xylulose 5-phosphate (R01641, EC 2.2.1.1). Catalysed by transketolase: tkt, FFM53_024425, FFM53_024430.
Step 4: D-Xylulose 5-phosphate <=> D-Ribulose 5-phosphate. D-Ribulose 5-phosphate <=> D-Xylulose 5-phosphate (R01529, EC 5.1.3.1). Catalysed by ribulose-phosphate 3-epimerase: FFM53_000575, FFM53_026060.
Step 5: D-Ribulose 5-phosphate <=> D-Ribose 5-phosphate. D-Ribose 5-phosphate <=> D-Ribulose 5-phosphate (R01056, EC 5.3.1.6). Catalysed by ribose 5-phosphate isomerase A: rpiA (FFM53_000075); ribose 5-phosphate isomerase B: rpiB (FFM53_000855).

## Serine biosynthesis, glycerate-3P => serine (module M00020, complete in this genome)
Step 1: 3-Phospho-D-glycerate <=> 3-Phosphonooxypyruvate. 3-Phospho-D-glycerate + NAD+ <=> 3-Phosphonooxypyruvate + NADH + H+ (R01513, EC 1.1.1.95). Catalysed by D-3-phosphoglycerate dehydrogenase / 2-oxoglutarate reductase: FFM53_017415, FFM53_027425, serA (FFM53_029090), FFM53_034555.
Step 2: 3-Phosphonooxypyruvate <=> O-Phospho-L-serine. O-Phospho-L-serine + 2-Oxoglutarate <=> 3-Phosphonooxypyruvate + L-Glutamate (R04173, EC 2.6.1.52). Catalysed by phosphoserine aminotransferase: FFM53_017410.
Step 3: O-Phospho-L-serine => L-Serine. O-Phospho-L-serine + H2O <=> L-Serine + Orthophosphate (R00582, EC 3.1.3.3). Catalysed by phosphoserine phosphatase: serB (FFM53_021630).

## Citrate cycle, first carbon oxidation, oxaloacetate => 2-oxoglutarate (module M00010, complete in this genome)
Step 1: Oxaloacetate + Acetyl-CoA => Citrate. Citrate + CoA <=> Acetyl-CoA + H2O + Oxaloacetate (R00351, EC 2.3.3.1). Catalysed by citrate synthase: FFM53_001040, FFM53_001045, gltA (FFM53_002340).
Step 2: Citrate => Isocitrate. Citrate <=> cis-Aconitate + H2O (R01325, EC 4.2.1.3). Catalysed by aconitate hydratase A / 2-methylisocitrate dehydratase: acnA (FFM53_014335). Then: Isocitrate <=> cis-Aconitate + H2O (R01900, EC 4.2.1.3). Catalysed by aconitate hydratase A / 2-methylisocitrate dehydratase: acnA. Alternatively: Citrate <=> Isocitrate (R01324, EC 4.2.1.3). Catalysed by aconitate hydratase A / 2-methylisocitrate dehydratase: acnA.
Step 3: Isocitrate => 2-Oxoglutarate. Isocitrate + NADP+ <=> Oxalosuccinate + NADPH + H+ (R01899, EC 1.1.1.42). Catalysed by isocitrate dehydrogenase: FFM53_000375. Then: Oxalosuccinate <=> 2-Oxoglutarate + CO2 (R00268, EC 1.1.1.42). Catalysed by isocitrate dehydrogenase: FFM53_000375. Alternatively: Isocitrate + NADP+ <=> 2-Oxoglutarate + CO2 + NADPH + H+ (R00267, EC 1.1.1.42). Catalysed by isocitrate dehydrogenase: FFM53_000375.

## Proline biosynthesis, glutamate => proline (module M00015, complete in this genome)
Step 1: L-Glutamate => L-Glutamyl 5-phosphate. ATP + L-Glutamate <=> ADP + L-Glutamyl 5-phosphate (R00239, EC 2.7.2.11). Catalysed by glutamate 5-kinase: FFM53_013620.
Step 2: L-Glutamyl 5-phosphate => L-Glutamate 5-semialdehyde. L-Glutamate 5-semialdehyde + Orthophosphate + NADP+ <=> L-Glutamyl 5-phosphate + NADPH + H+ (R03313, EC 1.2.1.41). Catalysed by glutamate-5-semialdehyde dehydrogenase: FFM53_013615.
Step 3: L-Glutamate 5-semialdehyde => (S)-1-Pyrroline-5-carboxylate. L-Glutamate 5-semialdehyde <=> (S)-1-Pyrroline-5-carboxylate + H2O (R03314). Non-enzymatic.
Step 4: (S)-1-Pyrroline-5-carboxylate => L-Proline. L-Proline + NADP+ <=> (S)-1-Pyrroline-5-carboxylate + NADPH + H+ (R01251, EC 1.5.1.2). Catalysed by pyrroline-5-carboxylate reductase: FFM53_019760, FFM53_024470.

## Arginine biosynthesis, ornithine => arginine (module M00844, complete in this genome)
Step 1: Carbamoyl phosphate + L-Ornithine => L-Citrulline. Carbamoyl phosphate + L-Ornithine <=> Orthophosphate + L-Citrulline (R01398, EC 2.1.3.3). Catalysed by ornithine carbamoyltransferase: argF (FFM53_010455).
Step 2: L-Citrulline + L-Aspartate => N-(L-Arginino)succinate. ATP + L-Citrulline + L-Aspartate <=> AMP + Diphosphate + N-(L-Arginino)succinate (R01954, EC 6.3.4.5). Catalysed by argininosuccinate synthase: FFM53_014440, FFM53_023035.
Step 3: N-(L-Arginino)succinate => L-Arginine + Fumarate. N-(L-Arginino)succinate <=> Fumarate + L-Arginine (R01086, EC 4.3.2.1). Catalysed by argininosuccinate lyase: argH (FFM53_015435).

## Phenylalanine biosynthesis, chorismate => phenylpyruvate => phenylalanine (module M00024, partly present)
Step 1: Chorismate <=> Prephenate (R01715, EC 5.4.99.5). Catalysed by chorismate mutase: FFM53_014270.
Step 2: Prephenate => Phenylpyruvate. Prephenate <=> Phenylpyruvate + H2O + CO2 (R01373, EC 4.2.1.51). Catalysed by prephenate dehydratase: FFM53_012585.
Step 3: Phenylpyruvate => L-Phenylalanine. L-Phenylalanine + 2-Oxoglutarate <=> Phenylpyruvate + L-Glutamate (R00694, EC 2.6.1.1, 2.6.1.9). Catalysed by aspartate aminotransferase: FFM53_019850, FFM53_024530, FFM53_027120, FFM53_036125; aspartate aminotransferase: FFM53_014665; histidinol-phosphate aminotransferase: FFM53_005615, FFM53_013845, FFM53_015360.

## Isoleucine biosynthesis, pyruvate => 2-oxobutanoate (module M00535, partly present)
Step 1: Pyruvate => (R)-2-Methylmalate. Reaction R07399. No gene is listed for this step.
Step 2: (R)-2-Methylmalate => 2-Methylmaleate. (R)-2-Methylmalate <=> 2-Methylmaleate + H2O (R03896, EC 4.2.1.35). Catalysed by 3-isopropylmalate/(R)-2-methylmalate dehydratase large subunit: leuC (FFM53_014235); 3-isopropylmalate/(R)-2-methylmalate dehydratase small subunit: leuD (FFM53_013510).
Step 3: 2-Methylmaleate => D-erythro-3-Methylmalate. 2-Methylmaleate + H2O <=> D-erythro-3-Methylmalate (R03898, EC 4.2.1.35). Catalysed by 3-isopropylmalate/(R)-2-methylmalate dehydratase large subunit: leuC; 3-isopropylmalate/(R)-2-methylmalate dehydratase small subunit: leuD.
Step 4: D-erythro-3-Methylmalate => 2-Oxobutanoate. 2-Oxobutanoate + CO2 + NADH + H+ <=> D-erythro-3-Methylmalate + NAD+ (R00994, EC 1.1.1.85). Catalysed by 3-isopropylmalate dehydrogenase: leuB (FFM53_013500).

## Further reactions
  N-Acetyl-L-citrulline => L-Citrulline. N-Acetyl-L-citrulline + H2O <=> Acetate + L-Citrulline (R09107, EC 3.5.1.16). Catalysed by acetylornithine deacetylase: argE.
  L-Threonine => 2-Oxobutanoate. L-Threonine <=> 2-Oxobutanoate + Ammonia (R00996, EC 4.3.1.19). Catalysed by threonine dehydratase: ilvA (FFM53_003430), FFM53_008370, FFM53_016940; L-serine/L-threonine ammonia-lyase: FFM53_013505.
  L-Methionine => S-Adenosyl-L-methionine. Orthophosphate + Diphosphate + S-Adenosyl-L-methionine <=> ATP + L-Methionine + H2O (R00177, EC 2.5.1.6). Catalysed by S-adenosylmethionine synthetase: FFM53_011320.
  S-Adenosyl-L-homocysteine => S-Ribosyl-L-homocysteine. S-Adenosyl-L-homocysteine + H2O <=> S-Ribosyl-L-homocysteine + Adenine (R00194, EC 3.2.2.9). Catalysed by adenosylhomocysteine nucleosidase: FFM53_011710.
  L-Arginine => L-Ornithine + Urea. L-Arginine + H2O <=> L-Ornithine + Urea (R00551, EC 3.5.3.1). Catalysed by arginase: rocF (FFM53_015085).
  O-Phospho-L-homoserine => L-Threonine. O-Phospho-L-homoserine + H2O <=> L-Threonine + Orthophosphate (R01466, EC 4.2.3.1). Catalysed by threonine synthase: FFM53_007900.
  D-Fructose 1,6-bisphosphate <=> D-Glyceraldehyde 3-phosphate. D-Fructose 1,6-bisphosphate <=> Glycerone phosphate + D-Glyceraldehyde 3-phosphate (R01068, EC 4.1.2.13). Catalysed by fructose-bisphosphate aldolase, class I: FFM53_017150; fructose-bisphosphate aldolase, class II: FFM53_025770; fructose-bisphosphate aldolase, class I: FFM53_009955, FFM53_026090.
  Prephenate => 3-(4-Hydroxyphenyl)pyruvate. Prephenate + NAD+ <=> 3-(4-Hydroxyphenyl)pyruvate + CO2 + NADH + H+ (R01728, EC 1.3.1.12). Catalysed by cyclohexadieny/prephenate dehydrogenase: FFM53_015365.
  3-(4-Hydroxyphenyl)pyruvate => L-Tyrosine. L-Tyrosine + 2-Oxoglutarate <=> 3-(4-Hydroxyphenyl)pyruvate + L-Glutamate (R00734, EC 2.6.1.1, 2.6.1.9). Catalysed by aspartate aminotransferase: FFM53_019850, FFM53_024530, FFM53_027120, FFM53_036125; aspartate aminotransferase: FFM53_014665; histidinol-phosphate aminotransferase: FFM53_005615, FFM53_013845, FFM53_015360.
  L-Arogenate => L-Tyrosine. L-Arogenate + NAD+ <=> L-Tyrosine + CO2 + NADH + H+ (R00732, EC 1.3.1.43). Catalysed by cyclohexadieny/prephenate dehydrogenase: FFM53_015365.
  L-Arogenate => L-Phenylalanine. L-Arogenate <=> L-Phenylalanine + H2O + CO2 (R00691, EC 4.2.1.51). Catalysed by prephenate dehydratase: FFM53_012585.
  L-Serine => O-Acetyl-L-serine. L-Serine + Acetyl-CoA <=> O-Acetyl-L-serine + CoA (R00586, EC 2.3.1.30). Catalysed by serine O-acetyltransferase: cysE (FFM53_002480), cysE (FFM53_012750), cysE (FFM53_016420).
  D-Ribose 5-phosphate => 5-Phospho-alpha-D-ribose 1-diphosphate. ATP + D-Ribose 5-phosphate <=> AMP + 5-Phospho-alpha-D-ribose 1-diphosphate (R01049, EC 2.7.6.1). Catalysed by ribose-phosphate pyrophosphokinase: FFM53_019720.
  Pyruvate => Oxaloacetate. ATP + Pyruvate + HCO3- <=> ADP + Orthophosphate + Oxaloacetate (R00344, EC 6.4.1.1). Catalysed by pyruvate carboxylase: pyc (FFM53_013800).
  3-Methyl-2-oxobutanoic acid => alpha-Isopropylmalate. alpha-Isopropylmalate + CoA <=> Acetyl-CoA + 3-Methyl-2-oxobutanoic acid + H2O (R01213, EC 2.3.3.13). Catalysed by 2-isopropylmalate synthase: FFM53_005320, leuA (FFM53_019500).
  alpha-Isopropylmalate => (2R,3S)-3-Isopropylmalate. (2R,3S)-3-Isopropylmalate <=> alpha-Isopropylmalate (R10170, EC 4.2.1.33). Catalysed by 3-isopropylmalate/(R)-2-methylmalate dehydratase large subunit: leuC; 3-isopropylmalate/(R)-2-methylmalate dehydratase small subunit: leuD.
  (2R,3S)-3-Isopropylmalate => 4-Methyl-2-oxopentanoate. (2R,3S)-3-Isopropylmalate + NAD+ <=> 4-Methyl-2-oxopentanoate + CO2 + NADH + H+ (R10052, EC 1.1.1.85). Catalysed by 3-isopropylmalate dehydrogenase: leuB.
  L-Aspartate <=> Oxaloacetate. L-Aspartate + 2-Oxoglutarate <=> Oxaloacetate + L-Glutamate (R00355, EC 2.6.1.1). Catalysed by aspartate aminotransferase: FFM53_019850, FFM53_024530, FFM53_027120, FFM53_036125; aspartate aminotransferase: FFM53_014665.
  L-Aspartate => L-Asparagine. ATP + L-Aspartate + L-Glutamine + H2O <=> AMP + Diphosphate + L-Asparagine + L-Glutamate (R00578, EC 6.3.5.4). Catalysed by asparagine synthase (glutamine-hydrolysing): FFM53_032980.
  L-Glutamate => L-Glutamine. ATP + L-Glutamate + Ammonia <=> ADP + Orthophosphate + L-Glutamine (R00253, EC 6.3.1.2). Catalysed by glutamine synthetase: glnA (FFM53_001655), FFM53_005705, FFM53_009375, FFM53_019300, FFM53_020670, glnT (FFM53_030605).
  L-Glutamine => L-Glutamate. 2 L-Glutamate + NADP+ <=> L-Glutamine + 2-Oxoglutarate + NADPH + H+ (R00114, EC 1.4.1.13). Catalysed by glutamate synthase (NADPH) large chain: gltB (FFM53_016765); glutamate synthase (NADPH) small chain: FFM53_016770.
  L-Threonine <=> Glycine. L-Threonine <=> Glycine + Acetaldehyde (R00751, EC 4.1.2.48). Catalysed by threonine aldolase: FFM53_016760.
  Glycine <=> L-Serine. 5,10-Methylenetetrahydrofolate + Glycine + H2O <=> Tetrahydrofolate + L-Serine (R00945, EC 2.1.2.1). Catalysed by glycine hydroxymethyltransferase: FFM53_004900, FFM53_034260.
  L-Serine => Pyruvate. L-Serine <=> Pyruvate + Ammonia (R00220, EC 4.3.1.17, 4.3.1.19). Catalysed by L-serine dehydratase: FFM53_000870; threonine dehydratase: ilvA, FFM53_008370, FFM53_016940; L-serine/L-threonine ammonia-lyase: FFM53_013505.
  (S)-1-Pyrroline-5-carboxylate => L-Proline. L-Proline + NAD+ <=> (S)-1-Pyrroline-5-carboxylate + NADH + H+ (R01248, EC 1.5.1.2). Catalysed by pyrroline-5-carboxylate reductase: FFM53_019760, FFM53_024470.
  L-Phenylalanine => L-Tyrosine. Tetrahydrobiopterin + L-Phenylalanine + Oxygen <=> Dihydrobiopterin + L-Tyrosine + H2O (R01795, EC 1.14.16.1). Catalysed by phenylalanine-4-hydroxylase: FFM53_003520.
  L-Histidinol => L-Histidine. L-Histidinol + 2 NAD+ + H2O <=> L-Histidine + 2 NADH + 2 H+ (R01158, EC 1.1.1.23). Catalysed by histidinol dehydrogenase: hisD.
  L-Leucine <=> 4-Methyl-2-oxopentanoate. L-Leucine + 2-Oxoglutarate <=> 4-Methyl-2-oxopentanoate + L-Glutamate (R01090, EC 2.6.1.42). Catalysed by branched-chain amino acid aminotransferase: FFM53_006440, FFM53_021905.

## Modules complete in this genome
  Valine/isoleucine biosynthesis, pyruvate => valine / 2-oxobutanoate => isoleucine (M00019)
  Serine biosynthesis, glycerate-3P => serine (M00020)
  Cysteine biosynthesis, serine => cysteine (M00021)
  Shikimate pathway, phosphoenolpyruvate + erythrose-4P => chorismate (M00022)
  Tryptophan biosynthesis, chorismate => tryptophan (M00023)
  Histidine biosynthesis, PRPP => histidine (M00026)
  Ornithine biosynthesis, glutamate => ornithine (M00028)
  Citrate cycle, first carbon oxidation, oxaloacetate => 2-oxoglutarate (M00010)
  Glycolysis, core module involving three-carbon compounds (M00002)
  PRPP biosynthesis, ribose-5P => PRPP (M00005)
  Pentose phosphate pathway, non-oxidative phase, fructose-6P => ribose-5P (M00007)
  Proline biosynthesis, glutamate => proline (M00015)
  Lysine biosynthesis, succinyl-DAP pathway, aspartate => lysine (M00016)
  Methionine biosynthesis, aspartate => homoserine => methionine (M00017)
  Threonine biosynthesis, aspartate => homoserine => threonine (M00018)
  Isoleucine biosynthesis, threonine => 2-oxobutanoate => isoleucine (M00570)
  Leucine biosynthesis, 2-oxoisovalerate => 2-oxoisocaproate (M00432)
  Arginine biosynthesis, ornithine => arginine (M00844)
